Pathway: Carbon metabolism - Campylobacter fetus subsp. venerealis 97/608
KEGG pathway cfx01200
Organism: Campylobacter fetus subsp. venerealis 97/608 (Prokaryotes > Bacteria > Campylobacterota > Campylobacter)
Derived from the reference map by orthology, which does not show that the pathway is active here.
Class: Pathway map

Glycolysis, core module involving three-carbon compounds (module M00002, complete in this genome)
1) Glycerone phosphate <=> D-Glyceraldehyde 3-phosphate. D-Glyceraldehyde 3-phosphate <=> Glycerone phosphate (R01015, EC 5.3.1.1). Catalysed by triosephosphate isomerase (TIM): tpiA (CFV97608_1566).
2) D-Glyceraldehyde 3-phosphate <=> 3-Phospho-D-glyceroyl phosphate. D-Glyceraldehyde 3-phosphate + Orthophosphate + NAD+ <=> 3-Phospho-D-glyceroyl phosphate + NADH + H+ (R01061, EC 1.2.1.12). Catalysed by glyceraldehyde 3-phosphate dehydrogenase (phosphorylating): gapA (CFV97608_1568).
3) 3-Phospho-D-glyceroyl phosphate <=> 3-Phospho-D-glycerate. ATP + 3-Phospho-D-glycerate <=> ADP + 3-Phospho-D-glyceroyl phosphate (R01512, EC 2.7.2.3). Catalysed by phosphoglycerate kinase: pgk (CFV97608_1567).
4) 3-Phospho-D-glycerate <=> 2-Phospho-D-glycerate. 2-Phospho-D-glycerate <=> 3-Phospho-D-glycerate (R01518, EC 5.4.2.12). Catalysed by 2,3-bisphosphoglycerate-independent phosphoglycerate mutase: pgm (CFV97608_1499).
5) 2-Phospho-D-glycerate <=> Phosphoenolpyruvate. 2-Phospho-D-glycerate <=> Phosphoenolpyruvate + H2O (R00658, EC 4.2.1.11). Catalysed by enolase 1/2/3: eno (CFV97608_0203).
6) Phosphoenolpyruvate => Pyruvate. ATP + Pyruvate <=> ADP + Phosphoenolpyruvate (R00200, EC 2.7.1.40). Catalysed by pyruvate kinase: pykF (CFV97608_0676).

Pentose phosphate pathway, non-oxidative phase, fructose-6P => ribose-5P (module M00007, complete in this genome)
1) D-Fructose 6-phosphate + D-Glyceraldehyde 3-phosphate <=> D-Erythrose 4-phosphate + D-Xylulose 5-phosphate (R01067, EC 2.2.1.1). Catalysed by transketolase: tkt (CFV97608_0069), CFV97608_1722, CFV97608_1723.
2) D-Erythrose 4-phosphate + D-Fructose 6-phosphate <=> Sedoheptulose 7-phosphate + D-Glyceraldehyde 3-phosphate. Sedoheptulose 7-phosphate + D-Glyceraldehyde 3-phosphate <=> D-Erythrose 4-phosphate + D-Fructose 6-phosphate (R08575, EC 2.2.1.2). Catalysed by transaldolase: tal (CFV97608_0335).
3) Sedoheptulose 7-phosphate + D-Glyceraldehyde 3-phosphate <=> D-Ribose 5-phosphate + D-Xylulose 5-phosphate (R01641, EC 2.2.1.1). Catalysed by transketolase: tkt, CFV97608_1722, CFV97608_1723.
4) D-Xylulose 5-phosphate <=> D-Ribulose 5-phosphate. D-Ribulose 5-phosphate <=> D-Xylulose 5-phosphate (R01529, EC 5.1.3.1). Catalysed by ribulose-phosphate 3-epimerase: rpe (CFV97608_0926).
5) D-Ribulose 5-phosphate <=> D-Ribose 5-phosphate. D-Ribose 5-phosphate <=> D-Ribulose 5-phosphate (R01056, EC 5.3.1.6). Catalysed by ribose 5-phosphate isomerase B: rpiB (CFV97608_1223).

Serine biosynthesis, glycerate-3P => serine (module M00020, complete in this genome)
1) 3-Phospho-D-glycerate => 3-Phosphonooxypyruvate. 3-Phospho-D-glycerate + NAD+ <=> 3-Phosphonooxypyruvate + NADH + H+ (R01513, EC 1.1.1.95). Catalysed by D-3-phosphoglycerate dehydrogenase / 2-oxoglutarate reductase: serA (CFV97608_1399).
2) 3-Phosphonooxypyruvate => O-Phospho-L-serine. O-Phospho-L-serine + 2-Oxoglutarate <=> 3-Phosphonooxypyruvate + L-Glutamate (R04173, EC 2.6.1.52). Catalysed by phosphoserine aminotransferase: serC (CFV97608_0256).
3) O-Phospho-L-serine => L-Serine. O-Phospho-L-serine + H2O <=> L-Serine + Orthophosphate (R00582, EC 3.1.3.3). Catalysed by phosphoserine phosphatase: serB (CFV97608_0334).

Citrate cycle, first carbon oxidation, oxaloacetate => 2-oxoglutarate (module M00010, complete in this genome)
1) Oxaloacetate + Acetyl-CoA <=> Citrate. Citrate + CoA <=> Acetyl-CoA + H2O + Oxaloacetate (R00351, EC 2.3.3.1). Catalysed by citrate synthase: gltA (CFV97608_0181).
2) Citrate => Isocitrate. Citrate <=> cis-Aconitate + H2O (R01325, EC 4.2.1.3). Catalysed by aconitate hydratase 2 / 2-methylisocitrate dehydratase: acnB (CFV97608_1054). Then: Isocitrate <=> cis-Aconitate + H2O (R01900, EC 4.2.1.3). Catalysed by aconitate hydratase 2 / 2-methylisocitrate dehydratase: acnB. Alternatively: Citrate <=> Isocitrate (R01324, EC 4.2.1.3). Catalysed by aconitate hydratase 2 / 2-methylisocitrate dehydratase: acnB.
3) Isocitrate => 2-Oxoglutarate. Isocitrate + NADP+ <=> Oxalosuccinate + NADPH + H+ (R01899, EC 1.1.1.42). Catalysed by isocitrate dehydrogenase: icd (CFV97608_0974). Then: Oxalosuccinate <=> 2-Oxoglutarate + CO2 (R00268, EC 1.1.1.42). Catalysed by isocitrate dehydrogenase: icd. Alternatively: Isocitrate + NADP+ <=> 2-Oxoglutarate + CO2 + NADPH + H+ (R00267, EC 1.1.1.42). Catalysed by isocitrate dehydrogenase: icd.

Cysteine biosynthesis, serine => cysteine (module M00021, complete in this genome)
1) L-Serine => O-Acetyl-L-serine. L-Serine + Acetyl-CoA <=> O-Acetyl-L-serine + CoA (R00586, EC 2.3.1.30). Catalysed by serine O-acetyltransferase: cysE (CFV97608_0959).
2) O-Acetyl-L-serine + Hydrogen sulfide => L-Cysteine. O-Acetyl-L-serine + Hydrogen sulfide <=> L-Cysteine + Acetate (R00897, EC 2.5.1.47). Catalysed by cysteine synthase: cysK (CFV97608_0982).

Phosphate acetyltransferase-acetate kinase pathway, acetyl-CoA => acetate (module M00579, complete in this genome)
1) Acetyl-CoA <=> Acetyl phosphate. Acetyl-CoA + Orthophosphate <=> CoA + Acetyl phosphate (R00230, EC 2.3.1.8). Catalysed by phosphate acetyltransferase: pta (CFV97608_0878).
2) Acetyl phosphate <=> Acetate. ATP + Acetate <=> ADP + Acetyl phosphate (R00315, EC 2.7.2.1). Catalysed by acetate kinase: ackA (CFV97608_0877).

Reductive pentose phosphate cycle (Calvin cycle) (module M00165, partly present)
1) CO2 + D-Ribulose 1,5-bisphosphate => 3-Phospho-D-glycerate. Reaction R00024. No gene is listed for this step.
2) 3-Phospho-D-glycerate <=> 3-Phospho-D-glyceroyl phosphate. Reaction R01512 (pgk), as in step 3 of module M00002.
3) 3-Phospho-D-glyceroyl phosphate <=> D-Glyceraldehyde 3-phosphate. Reaction R01061 (gapA), as in step 2 of module M00002.
4) D-Glyceraldehyde 3-phosphate <=> Glycerone phosphate. Reaction R01015 (tpiA), as in step 1 of module M00002.
5) D-Glyceraldehyde 3-phosphate + Glycerone phosphate <=> D-Fructose 1,6-bisphosphate. D-Fructose 1,6-bisphosphate <=> Glycerone phosphate + D-Glyceraldehyde 3-phosphate (R01068, EC 4.1.2.13). Catalysed by fructose-bisphosphate aldolase, class II: fbaA (CFV97608_0559).
6) D-Fructose 1,6-bisphosphate => D-Fructose 6-phosphate. D-Fructose 1,6-bisphosphate + H2O <=> D-Fructose 6-phosphate + Orthophosphate (R00762, EC 3.1.3.11). Catalysed by fructose-1,6-bisphosphatase I: fbp (CFV97608_0859).
7) D-Fructose 6-phosphate + D-Glyceraldehyde 3-phosphate <=> D-Erythrose 4-phosphate + D-Xylulose 5-phosphate. Reaction R01067 (tkt, CFV97608_1722, CFV97608_1723), as in step 1 of module M00007.
8) D-Erythrose 4-phosphate + Glycerone phosphate => Sedoheptulose 1,7-bisphosphate. Sedoheptulose 1,7-bisphosphate <=> Glycerone phosphate + D-Erythrose 4-phosphate (R01829, EC 4.1.2.13). Catalysed by fructose-bisphosphate aldolase, class II: fbaA.
9) From the product of step 7: D-Erythrose 4-phosphate + D-Fructose 6-phosphate <=> Sedoheptulose 7-phosphate + D-Glyceraldehyde 3-phosphate. Reaction R08575 (tal), as in step 2 of module M00007.
10) From the product of step 8: Sedoheptulose 1,7-bisphosphate => Sedoheptulose 7-phosphate. Reaction R01845. No gene is listed for this step.
11) Sedoheptulose 7-phosphate + D-Glyceraldehyde 3-phosphate <=> D-Ribose 5-phosphate + D-Xylulose 5-phosphate. Reaction R01641 (tkt, CFV97608_1722, CFV97608_1723), as in step 3 of module M00007.
12) D-Ribose 5-phosphate <=> D-Ribulose 5-phosphate. Reaction R01056 (rpiB), as in step 5 of module M00007.
13) From the product of step 11: D-Xylulose 5-phosphate <=> D-Ribulose 5-phosphate. Reaction R01529 (rpe), as in step 4 of module M00007.
14) D-Ribulose 5-phosphate => D-Ribulose 1,5-bisphosphate. Reaction R01523. No gene is listed for this step.

Citrate cycle (TCA cycle, Krebs cycle) (module M00009, partly present)
1) Acetyl-CoA + Oxaloacetate <=> Citrate. Reaction R00351 (gltA), as in step 1 of module M00010.
2) Citrate => Isocitrate. Reaction R01325 (acnB), as in step 2 of module M00010. Then: Reaction R01900 (acnB), as in step 2 of module M00010. Alternatively: Reaction R01324 (acnB), as in step 2 of module M00010.
3) Isocitrate => 2-Oxoglutarate. Reaction R01899 (icd), as in step 3 of module M00010. Then: Reaction R00268 (icd), as in step 3 of module M00010. Alternatively: Reaction R00267 (icd), as in step 3 of module M00010.
4) 2-Oxoglutarate + Enzyme N6-(lipoyl)lysine => [Dihydrolipoyllysine-residue succinyltransferase] S-succinyldihydrolipoyllysine. Reaction R00621 then R03316 or R01700. No gene is listed for this step.
5) [Dihydrolipoyllysine-residue succinyltransferase] S-succinyldihydrolipoyllysine => Succinyl-CoA + Enzyme N6-(dihydrolipoyl)lysine. Reaction R02570. No gene is listed for this step.
6) Enzyme N6-(dihydrolipoyl)lysine => Enzyme N6-(lipoyl)lysine. Reaction R07618. No gene is listed for this step.
- Alternative to steps 4-5: 2-Oxoglutarate <=> Succinyl-CoA. 2 Reduced ferredoxin + Succinyl-CoA + CO2 + 2 H+ <=> 2 Oxidized ferredoxin + 2-Oxoglutarate + CoA (R01197, EC 1.2.7.11, 1.2.7.3). Catalysed by 2-oxoglutarate/2-oxoacid ferredoxin oxidoreductase subunit alpha: oorA (CFV97608_0969); 2-oxoglutarate/2-oxoacid ferredoxin oxidoreductase subunit beta: oorB (CFV97608_0968); 2-oxoglutarate ferredoxin oxidoreductase subunit delta: oorD (CFV97608_0970); 2-oxoglutarate ferredoxin oxidoreductase subunit gamma: oorC (CFV97608_0967).
7) Succinyl-CoA <=> Succinate. ATP + Succinate + CoA <=> ADP + Orthophosphate + Succinyl-CoA (R00405, EC 6.2.1.5). Catalysed by succinyl-CoA synthetase alpha subunit: sucD (CFV97608_0971); succinyl-CoA synthetase beta subunit: sucC (CFV97608_0972).
8) Succinate <=> Fumarate. Reaction R02164. No gene is listed for this step.
9) Fumarate <=> (S)-Malate. (S)-Malate <=> Fumarate + H2O (R01082, EC 4.2.1.2). Catalysed by fumarate hydratase, class II: fumC (CFV97608_1023).
10) (S)-Malate => Oxaloacetate. (S)-Malate + NAD+ <=> Oxaloacetate + NADH + H+ (R00342, EC 1.1.1.37). Catalysed by malate dehydrogenase: mdh (CFV97608_0973). Alternatively: (S)-Malate + Quinone <=> Oxaloacetate + Hydroquinone (R00361, EC 1.1.5.4). Catalysed by malate dehydrogenase (quinone): mqo (CFV97608_0674).

Reductive citrate cycle (Arnon-Buchanan cycle) (module M00173, partly present)
1) Acetyl-CoA <=> Pyruvate. 2 Reduced ferredoxin + Acetyl-CoA + CO2 + 2 H+ <=> 2 Oxidized ferredoxin + Pyruvate + CoA (R01196, EC 1.2.7.1, 1.2.7.11). Catalysed by 2-oxoglutarate/2-oxoacid ferredoxin oxidoreductase subunit alpha: oorA; 2-oxoglutarate/2-oxoacid ferredoxin oxidoreductase subunit beta: oorB; pyruvate-ferredoxin/flavodoxin oxidoreductase: por (CFV97608_0393). Alternatively: Pyruvate + CoA + Oxidized flavodoxin <=> Acetyl-CoA + CO2 + Reduced flavodoxin (R10866, EC 1.2.8.1). Catalysed by pyruvate-ferredoxin/flavodoxin oxidoreductase: por.
2) Pyruvate => Phosphoenolpyruvate. Reaction R00199 or R00206. No gene is listed for this step.
3) Phosphoenolpyruvate => Oxaloacetate. Reaction R00345. No gene is listed for this step.
- Alternative to steps 2-3: Pyruvate => Oxaloacetate. ATP + Pyruvate + HCO3- <=> ADP + Orthophosphate + Oxaloacetate (R00344, EC 6.4.1.1). Catalysed by pyruvate carboxylase subunit A: pycA (CFV97608_0695); pyruvate carboxylase subunit B: pycB (CFV97608_1443).
4) Oxaloacetate <=> (S)-Malate. Reaction R00342 (mdh), as in step 10 of module M00009.
5) (S)-Malate <=> Fumarate. Reaction R01082 (fumC), as in step 9 of module M00009.
6) Fumarate <=> Succinate. Reaction R02164 or R00402. No gene is listed for this step.
7) Succinate <=> Succinyl-CoA. Reaction R00405 (sucD, sucC), as in step 7 of module M00009.
8) Succinyl-CoA <=> 2-Oxoglutarate. Reaction R01197 (oorA, oorB, oorD, oorC), as in the alternative to steps 4-5 of module M00009.
9) 2-Oxoglutarate <=> Isocitrate. Reaction R00267 (icd), as in step 3 of module M00010.
10) Isocitrate => cis-Aconitate. Reaction R01900 (acnB), as in step 2 of module M00010.
11) cis-Aconitate => Citrate. Reaction R01325 (acnB), as in step 2 of module M00010.
12) Citrate => (3S)-Citryl-CoA. Reaction R01322. No gene is listed for this step.
13) (3S)-Citryl-CoA => Oxaloacetate + Acetyl-CoA. Reaction R00354. No gene is listed for this step.

Further reactions
- Acetyl-CoA => Malonyl-CoA. ATP + Acetyl-CoA + HCO3- <=> ADP + Orthophosphate + Malonyl-CoA (R00742, EC 6.4.1.2). Catalysed by acetyl-CoA carboxylase, biotin carboxylase subunit: accC (CFV97608_1697); acetyl-CoA carboxylase carboxyl transferase subunit alpha: accA (CFV97608_1503); acetyl-CoA carboxylase carboxyl transferase subunit beta: accD (CFV97608_0253); acetyl-CoA carboxylase biotin carboxyl carrier protein: accB (CFV97608_1698).
- alpha-D-Glucose 6-phosphate <=> D-Fructose 6-phosphate (R13199, EC 5.3.1.9). Catalysed by glucose-6-phosphate isomerase: pgi (CFV97608_0079).
- Hydrogen peroxide => Oxygen. 2 Hydrogen peroxide <=> Oxygen + 2 H2O (R00009, EC 1.11.1.6). Catalysed by catalase: katA (CFV97608_1112).
- Glycine => L-Serine. 5,10-Methylenetetrahydrofolate + Glycine + H2O <=> Tetrahydrofolate + L-Serine (R00945, EC 2.1.2.1). Catalysed by glycine hydroxymethyltransferase: glyA (CFV97608_1193).
- 10-Formyltetrahydrofolate => 5,10-Methenyltetrahydrofolate. 5,10-Methenyltetrahydrofolate + H2O <=> 10-Formyltetrahydrofolate + H+ (R01655, EC 3.5.4.9). Catalysed by methylenetetrahydrofolate dehydrogenase (NADP+) / methenyltetrahydrofolate cyclohydrolase: folD (CFV97608_1226).
- 5,10-Methenyltetrahydrofolate => 5,10-Methylenetetrahydrofolate. 5,10-Methylenetetrahydrofolate + NADP+ <=> 5,10-Methenyltetrahydrofolate + NADPH (R01220, EC 1.5.1.5). Catalysed by methylenetetrahydrofolate dehydrogenase (NADP+) / methenyltetrahydrofolate cyclohydrolase: folD.
- Oxaloacetate => Phosphoenolpyruvate. ATP + Oxaloacetate <=> ADP + Phosphoenolpyruvate + CO2 (R00341, EC 4.1.1.49). Catalysed by phosphoenolpyruvate carboxykinase (ATP): pckA (CFV97608_1444).
- (S)-Malate <=> Pyruvate + CO2. (S)-Malate + NADP+ <=> Pyruvate + CO2 + NADPH + H+ (R00216, EC 1.1.1.40). Catalysed by malate dehydrogenase (oxaloacetate-decarboxylating)(NADP+): mez (CFV97608_1693).
- D-Ribose 5-phosphate <=> 5-Phospho-alpha-D-ribose 1-diphosphate. ATP + D-Ribose 5-phosphate <=> AMP + 5-Phospho-alpha-D-ribose 1-diphosphate (R01049, EC 2.7.6.1). Catalysed by ribose-phosphate pyrophosphokinase: prs (CFV97608_1611).
- (Z)-But-2-ene-1,2,3-tricarboxylate <=> (2S,3R)-3-Hydroxybutane-1,2,3-tricarboxylate. (2S,3R)-3-Hydroxybutane-1,2,3-tricarboxylate <=> (Z)-But-2-ene-1,2,3-tricarboxylate + H2O (R04425, EC 4.2.1.99). Catalysed by aconitate hydratase 2 / 2-methylisocitrate dehydratase: acnB.
- alpha-D-Glucose 6-phosphate <=> beta-D-Fructose 6-phosphate (R02740, EC 5.3.1.9). Catalysed by glucose-6-phosphate isomerase: pgi.
- L-Serine => Ammonia + Pyruvate. L-Serine <=> Pyruvate + Ammonia (R00220, EC 4.3.1.19). Catalysed by threonine dehydratase: ilvA (CFV97608_0808).
- Formate => CO2. Formate + NAD+ <=> H+ + CO2 + NADH (R00519, EC 1.17.1.9). Catalysed by formate dehydrogenase major subunit: fdhE (CFV97608_1675); formate dehydrogenase iron-sulfur subunit: fdhF (CFV97608_1674); formate dehydrogenase subunit gamma: fdhC (CFV97608_1617).

Modules complete in this genome
- Serine biosynthesis, glycerate-3P => serine (M00020)
- Cysteine biosynthesis, serine => cysteine (M00021)
- Citrate cycle, first carbon oxidation, oxaloacetate => 2-oxoglutarate (M00010)
- Glycolysis, core module involving three-carbon compounds (M00002)
- PRPP biosynthesis, ribose-5P => PRPP (M00005)
- Pentose phosphate pathway, non-oxidative phase, fructose-6P => ribose-5P (M00007)
- Phosphate acetyltransferase-acetate kinase pathway, acetyl-CoA => acetate (M00579)
- Pyruvate oxidation, pyruvate => acetyl-CoA (M00307)
